Exchange and demand reactions in Geobacter metallireducens GS-15
Subsystem of Geobacter metallireducens GS-15 (cnapy-org/metabolic-pathway-maps), a genome-scale metabolic model of Geobacter metallireducens GS-15. It holds 97 reactions.

Boundary reactions, cytosol, leaves the system: 5'-deoxyribose; S-Adenosyl-4-methylthio-2-oxobutanoate.
Boundary reactions, extracellular space, leaves the system: 2-Oxobutanoate; 3-hydroxy tetradecanoate (n-C14:0); 3-Methylbutanoic acid; P-Cresol; 4-Hydroxy-benzyl alcohol; 4-Hydroxybenzaldehyde; 4-Hydroxybenzoate; L-Cysteate; Arsenate; Butanol; Butyrate (n-C4:0); Butanesulfonate; Benzoate; Benzaldehyde; Benzyl alcohol; Dodecanoate (n-C12:0); Anode (oxidized); Anode (reduced); Cathode (Oxidized); Cathode (reduced); Ethanesulfonate; Ethanol; Formate; D-Galacturonate; D-Glucuronate; Glycerol; 4-Amino-4-deoxy-L-arabinose modified core oligosaccharide lipid A (G. metallireducens, variant 1); 4-Amino-4-deoxy-L-arabinose modified core oligosaccharide lipid B (G. metallireducens, variant 1); 4-Amino-4-deoxy-L-arabinose modified core oligosaccharide lipid A (G. metallireducens, variant 2); Guanine; H2; Hexadecanoate (n-C16:0); Hexadecenoate (n-C16:1); Hypoxanthine; Isobutyrate; L-Isoleucine; Isethionic acid; KDO(2)-lipid IV(A); KDO(2)-lipid IV(B); L-Leucine; KDO(2)-lipid (A); KDO(2)-lipid (B); L-Lysine; Methanol; Mn4+; Methanesulfonate; Nitrite; Nitrate; Octadecanoate (n-C18:0); Octadecenoate (n-C18:1); Oxalate; Phenol; Propionate (n-C3:0); 1-Propanol; Pentanoate; Pyruvate; Sulfoacetate; Taurine; Technetium(IV); Technetium(VII); Toluene; Thiosulfate; Tetradecanoate (n-C14:0); Tetradecenoate (n-C14:1); Uranium(IV); Uranium(VI); Vanadium(IV); Vanadium(V); L-Valine.
Boundary reactions, extracellular space, enters the system: Acetate; Fe3+.
Boundary reactions, extracellular space, both ways: Calcium; Cadmium; Chloride; CO2; Co2+; Chromate; Cu+; Cu2+; Fe2+; H+; H2O; Potassium; Magnesium; Mn2+; Molybdate; Nitrogen; Sodium; Ammonium; Nickel; Phosphate; Sulfite; Sulfate; Tungstate; Zinc.